One subsystem of v4.1.2 (Halion1/dFBA-Y.lipo), a genome-scale metabolic model of Yarrowia lipolytica: 5 reactions.

- diglyceride [endoplasmic reticulum membrane] -> diglyceride [Golgi membrane]. diglyceride transport, ER membrane-Golgi membrane, no gene assigned. Collapsed lipid metabolism
- phosphatidate [endoplasmic reticulum membrane] <-> phosphatidate [Golgi membrane]. phosphatidate transport, ER membrane-Golgi membrane, no gene assigned. Collapsed lipid metabolism
- 1-phosphatidyl-1D-myo-inositol [endoplasmic reticulum membrane] <-> 1-phosphatidyl-1D-myo-inositol [Golgi membrane]. 1-phosphatidyl-1D-myo-inositol transport, ER membrane-Golgi membrane, no gene assigned. Collapsed lipid metabolism
- phosphatidyl-L-serine [endoplasmic reticulum membrane] <-> phosphatidyl-L-serine [Golgi membrane]. phosphatidyl-L-serine transport, ER membrane-Golgi membrane, no gene assigned. Collapsed lipid metabolism
- phosphatidylethanolamine [Golgi membrane] <-> phosphatidylethanolamine [endoplasmic reticulum membrane]. phosphatidylethanolamine transport, Golgi membrane-ER membrane, no gene assigned. Collapsed lipid metabolism

Subsystem: Transport, ER membrane to Golgi membrane